fatty acid beta-oxidation I in an organism or community that the file does not name
Subsystem of metaCycRxns (SysBioChalmers/RAVEN), a genome-scale metabolic model of an organism or community that the file does not name. It holds 7 reactions.

- CIS-DELTA3-ENOYL-COA ⇌ trans-2,3-dehydroacyl-CoA. Acetylene-allene isomerase (EC 5.3.3.8), no gene assigned.
- trans-2,3-dehydroacyl-CoA + H2O → (3S)-3-hydroxyacyl-CoA. (3S)-3-hydroxyacyl-CoA hydro-lyase (EC 4.2.1.17), no gene assigned.
- D-3-HYDROXYACYL-COA ⇌ (3S)-3-hydroxyacyl-CoA. 3-hydroxybutyryl-CoA epimerase (EC 5.1.2.3), no gene assigned.
- (3S)-3-hydroxyacyl-CoA + NAD → 3-KETOACYL-COA + NADH + H+. (S)-3-hydroxyacyl-CoA:NAD+ oxidoreductase (EC 1.1.1.35), no gene assigned.
- 3-KETOACYL-COA + CoA → Acetyl-CoA + Saturated-Fatty-Acyl-CoA. 2-methylacetoacetyl-CoA thiolase [misleading] (EC 2.3.1.16), no gene assigned.
- ETF-Oxidized + H+ + Saturated-Fatty-Acyl-CoA → ETF-Reduced + trans-2,3-dehydroacyl-CoA. acyl CoA dehydrogenase, no gene assigned.
- ATP + CoA + CPD66-39 → AMP + PPi + Saturated-Fatty-Acyl-CoA. 2,3,4-saturated fatty acyl-CoA synthetase, no gene assigned.